Empty model structure (CompBtBs/COBRAxy): ['Nucleotide synthesis']
Organism: an organism or community that the file does not name
23 reactions and 24 genes.

1. Adenylosuccinate synthase (ADSS), EC 6.3.4.4
   aspartatec + GTPc + IMPc → adenylosuccinatec + GDPc + 2 Hc + Pic  (cytosol)
   Genes: G_HGNC:292 or G_HGNC:20093

2. ADSL (ADSL1r), EC 4.3.2.2
   adenylosuccinatec ⇌ AMPc + fumaratec  (cytosol)
   Genes: G_HGNC:291

3. cAK (ADK1), EC 2.7.4.3
   AMPc + ATPc ⇌ 2 ADPc  (cytosol)
   Genes: G_HGNC:362 or G_HGNC:361 or G_HGNC:20091 or G_HGNC:365

4. GUK1 (GK1), EC 2.7.4.8
   ATPc + GMPc ⇌ ADPc + GDPc  (cytosol)
   Genes: G_HGNC:4693

5. RRM2B2 (RNDR1)
   ADPc → dADPc + H2Oc  (cytosol)
   Genes: G_HGNC:10451 and (G_HGNC:17296 or G_HGNC:10452)

6. dATPsynth (NDPK8), EC 2.7.4.6
   ATPc + dADPc ⇌ ADPc + dATPc  (cytosol)
   Genes: G_HGNC:7851 or G_HGNC:20461 or G_HGNC:20567 or (G_HGNC:7849 and G_HGNC:7850)

7. CMPK1 (UMPK), EC 2.7.4.14, 2.7.4.22, 2.7.4.4
   ATPc + UMPc ⇌ ADPc + UDPc  (cytosol)
   Genes: G_HGNC:18170

8. CMPK2 (URIDK2r), EC 2.7.4.13, 2.7.4.4, 2.7.4.9
   ADPc + dUDPc ⇌ ATPc + dUMPc  (cytosol)
   Genes: G_HGNC:3061

9. GMP synthase (GMPS), EC 6.3.5.2
   ATPc + NH3c + xanthosine5Pc → AMPc + GMPc + 2 Hc + Ppic  (cytosol)
   Genes: G_HGNC:4378

10. GMP synthase (GMPS2), EC 6.3.5.2
   ATPc + glutaminec + H2Oc + xanthosine5Pc → AMPc + glutamatec + GMPc + 2 Hc + Ppic  (cytosol)
   Genes: G_HGNC:4378

11. NME1 (NDPK2), EC 2.7.4.6
   ATPc + UDPc ⇌ ADPc + UTPc  (cytosol)
   Genes: G_HGNC:7851 or G_HGNC:20461 or G_HGNC:20567 or (G_HGNC:7849 and G_HGNC:7850)

12. NME2 (NDPK3), EC 2.7.4.6
   ADPc + CTPc ⇌ ATPc + CDPc  (cytosol)
   Genes: G_HGNC:7851 or G_HGNC:20461 or G_HGNC:20567 or (G_HGNC:7849 and G_HGNC:7850)

13. CTPS (CTPS1), EC 6.3.4.2
   ATPc + NH3c + UTPc → ADPc + CTPc + 2 Hc + Pic  (cytosol)
   Genes: G_HGNC:2520 or G_HGNC:2519

14. GTPsynth (NDPK1), EC 2.7.4.6
   ATPc + GDPc ⇌ ADPc + GTPc  (cytosol)
   Genes: G_HGNC:7851 or G_HGNC:20461 or G_HGNC:20567 or (G_HGNC:7849 and G_HGNC:7850)

15. dGTPsynth (NDPK5), EC 2.7.4.6
   ATPc + dGDPc ⇌ ADPc + dGTPc  (cytosol)
   Genes: G_HGNC:7851 or G_HGNC:20461 or G_HGNC:20567 or (G_HGNC:7849 and G_HGNC:7850)

16. dCTPsynth (NDPK7), EC 2.7.4.6
   ATPc + dCDPc ⇌ ADPc + dCTPc  (cytosol)
   Genes: G_HGNC:7851 or G_HGNC:20461 or G_HGNC:20567 or (G_HGNC:7849 and G_HGNC:7850)

17. dTDPsynth (DTMPK), EC 2.7.4.12, 2.7.4.13, 2.7.4.9
   ATPc + dTMPc ⇌ ADPc + dTDPc  (cytosol)
   Genes: G_HGNC:3061

18. dTTPsynth (NDPK4), EC 2.7.4.6
   ATPc + dTDPc ⇌ ADPc + dTTPc  (cytosol)
   Genes: G_HGNC:7851 or G_HGNC:20461 or G_HGNC:20567 or (G_HGNC:7849 and G_HGNC:7850)

19. RRM2B4 (RNDR3)
   CDPc → dCDPc + H2Oc  (cytosol)
   Genes: G_HGNC:10451 and (G_HGNC:17296 or G_HGNC:10452)

20. IMPDH2
   H2Oc + IMPc + NADc → Hc + NADHc + xanthosine5Pc  (cytosol)
   Genes: G_HGNC:6052 or G_HGNC:6053

21. TYMS (TMDS), EC 2.1.1.45
   dUMPc + 5_10methyleneTHFc ⇌ dihydrofolatec + dTMPc  (cytosol)
   Genes: G_HGNC:12441

22. RRM2B3 (RNDR4)
   UDPc → dUDPc + H2Oc  (cytosol)
   Genes: G_HGNC:10451 and (G_HGNC:17296 or G_HGNC:10452)

23. RRM2B1 (RNDR2)
   GDPc → dGDPc + H2Oc  (cytosol)
   Genes: G_HGNC:10451 and (G_HGNC:17296 or G_HGNC:10452)

Genes: G_HGNC:292, G_HGNC:20093, G_HGNC:291, G_HGNC:6052, G_HGNC:6053, G_HGNC:4378, G_HGNC:4693, G_HGNC:10451, G_HGNC:17296, G_HGNC:10452, G_HGNC:362, G_HGNC:361, G_HGNC:20091, G_HGNC:365, G_HGNC:18170, G_HGNC:12441, G_HGNC:3061, G_HGNC:7851, G_HGNC:20461, G_HGNC:20567, G_HGNC:7849, G_HGNC:7850, G_HGNC:2520, G_HGNC:2519